Model Exported from COBRA Toolbox (hongzhonglu/yeast_GEM_multi_omics_analysis): N-glycan biosynthesis
Organism: Saccharomyces cerevisiae S288C
4 reactions and 8 genes.

1. dolichyl-phosphate D-mannosyltransferase
   dolichyl phosphate + GDP-alpha-D-mannose → dolichyl D-mannosyl phosphate + GDP + H+  (cytoplasm)
   Genes: DPM1
   Note: model.S(601,318) curated (PR #222)

2. dolichyl-phosphate-mannose--protein mannosyltransferase
   dolichyl D-mannosyl phosphate → dolichyl phosphate + mannan  (cytoplasm)
   Genes: (PMT2 and PMT1) or PMT5 or PMT4 or PMT3
   Note: model.S(602,319) curated (PR #222)

3. Dol-P-Man:Man(7)GlcNAc(2)-PP-Dol alpha-1,6-mannosyltransferase (EC 2.4.1.260) (Asparagine-linked glycosylation protein 12) (Dolichyl-P-Man:Man(7)GlcNAc(2)-PP-dolichyl-alpha-1,6-mannosyltransferase) (Extracellular mutant protein 39) (Mannosyltransferase ALG12)
   dolichyl D-mannosyl phosphate + G10596 ⇌ dolichyl phosphate + G10597  (cytoplasm)
   Genes: ALG12
   Note: added after new annotation (PR #142)

4. Mannosyl-oligosaccharide glucosidase (EC 3.2.1.106) (Processing A-glucosidase I) (Glucosidase I)
   H2O + G00009 ⇌ G00171 + D-glucose  (cytoplasm)
   Genes: CWH41
   Note: added after new annotation (PR #142)

Genes: DPM1, PMT2, PMT1, PMT5, PMT4, PMT3, CWH41, ALG12